1549855.20 (emmamglass/ProbioticsAndWomensHealth): Lipopolysaccharide biosynthesis
Organism: Haematospirillum jordaniae
15 reactions and 19 genes.
The model file names no subsystems; reactions are grouped by the subsystem or pathway that their identifiers have in BiGG, VMH, KEGG or MetaCyc, so a group may be only a fragment of its pathway.
The model names genes by KEGG entries, such as hjo:AY555_03395. These are probably homologs, not this organism's own genes.

reaction | equation | compartment | EC | gene rule | PMID
D-Glycero-Alpha-D-Manno-Heptose 1,7-Bisphosphate 7-Phosphohydrolase | (5R)-5-[(1R)-1-hydroxy-2-(phosphonatooxy)ethyl]-1-O-phosphonato-alpha-D-lyxopyranose + H2O ⇌ 1-O-phosphonato-D-glycero-alpha-D-manno-heptopyranose + Phosphate | cytosol | 3.1.3.83 | hjo:AY555_03395 | -
Udp-2,3-Bis(3-Hydroxytetradecanoyl)Glucosamine:2,3-Bis-(3-Hydroxytetradecanoyl)-Alpha-D-Glucosaminyl-1-Phosphate 2,3-Bis(3-Hydroxytetradecanoyl)-Glucosaminyltransferase | UDP-2,3-bis(3-hydroxytetradecanoyl)glucosamine + Lipid X ⇌ Lipid A disaccharide + UDP | cytosol | 2.4.1.182 | hjo:AY555_07820 or bacc:BRDCF_p905 or hmc:HYPMC_2860 | -
Lipid-A 4'-Kinase | Lipid A disaccharide + ATP ⇌ Lipid IV(A) + ADP + H+ | cytosol | 2.7.1.130 | hjo:AY555_01830 or vei:Veis_4893 | -
Cmp-3-Deoxy-D-Manno-Oct-2-Ulosonate:Lipid Iva 3-Deoxy-D-Manno-Oct-2-Ulosonate Transferase | CMP-KDO + Lipid IV(A) ⇌ KDO-lipid IV(A) + CMP + H+ | cytosol | 2.4.99.12 | gdj:Gdia_3122 or hjo:AY555_01825 or hor:Hore_18890 | -
Cmp-3-Deoxy-D-Manno-Oct-2-Ulosonate:(Kdo)-Lipid Iva 3-Deoxy-D-Manno-Oct-2-Ulosonate Transferase | CMP-KDO + KDO-lipid IV(A) ⇌ kdo2-lipid iva + CMP + H+ | cytosol | 2.4.99.13 | gdj:Gdia_3122 or hjo:AY555_01825 or hor:Hore_18890 | -
LAUROYLACYLTRAN-RXN | kdo2-lipid iva + Dodecanoyl-ACP ⇌ Lauroyl-KDO2-lipid IV(A) + ACP | cytosol | 2.3.1.-, 2.3.1.241 | hjo:AY555_01835 | -
(3R)-3-Hydroxymyristoyl-[Acyl-Carrier Protein]:Udp-3-O-[(3R)-3-Hydroxymyristoyl]-Alpha-D-Glucosamine N-Acetyltransferase | UDP-2,3-bis(3-hydroxytetradecanoyl)glucosamine + ACP ⇌ UDP-3-O-(beta-hydroxymyristoyl)-D-glucosamine + HMA | cytosol | 2.3.1.191 | hjo:AY555_07800 | -
LpxC deacetylase | UDP-3-O-(beta-hydroxymyristoyl)-N-acetylglucosamine + H2O ⇌ Acetate + UDP-3-O-(beta-hydroxymyristoyl)-D-glucosamine | cytosol | 3.5.1.108 | hjo:AY555_06070 | -
(R)-3-Hydroxytetradecanoly-[Acyl-Carrier-Protein]:Udp-N-Acetyl-Glucosamine 3-O-(3-Hydroxytetradecanoyl)Transferase | UDP-N-acetylglucosamine + H+ + HMA ⇌ UDP-3-O-(beta-hydroxymyristoyl)-N-acetylglucosamine + ACP | cytosol | 2.3.1.129 | hjo:AY555_07810 | -
CTP:3-deoxy-D-manno-octulosonate cytidylyltransferase | KDO + CTP → CMP-KDO + PPi + H+ | cytosol | 2.7.7.38 | lyj:FKV23_08795 or hjo:AY555_01365 | -
D-glycero-D-manno-heptose 7-phosphate kinase | D-Glycero-D-manno-heptose7-phosphate + ATP ⇌ ADP + H+ + D-Glycero-D-manno-heptose1-7-bisphosphate | cytosol | 2.7.1.167 | mpa:MAP_3252 or hjo:AY555_03285 | -
D-Glycero-Beta-D-Manno-Heptose 1,7-Bisphosphate 7-Phosphohydrolase | D-Glycero-D-manno-heptose1-7-bisphosphate + H2O ⇌ D-Glycero-D-manno-heptose1-phosphate + Phosphate | cytosol | 3.1.3.82 | hjo:AY555_03395 | -
D-glycero-D-manno-hepose 1-phosphate adenyltransferase | ATP + D-Glycero-D-manno-heptose1-phosphate → PPi + ADP-D-glycero-D-manno-heptose | cytosol | 2.7.7.70 | mpa:MAP_3252 or hjo:AY555_03285 | -
ADP-D-glycero-D-manno-heptose 6-epimerase | ADP-D-glycero-D-manno-heptose ⇌ ADP-L-glycero-D-manno-heptose | cytosol | 5.1.3.20 | hjo:AY555_04860 | -
2-Dehydro-3-deoxy-D-octonate-8-phosphate | D-Arabinose5-phosphate + H2O + Phosphoenolpyruvate → 3-Deoxy-D-manno-octulosonate8-phosphate + Phosphate | cytosol | 2.5.1.55, 4.1.2.16 | hjo:AY555_08865 | -

Genes: hjo:AY555_01830, vei:Veis_4893, hjo:AY555_03395, hjo:AY555_06070, hjo:AY555_07820, bacc:BRDCF_p905, hmc:HYPMC_2860, hjo:AY555_04860, gdj:Gdia_3122, hjo:AY555_01825, hor:Hore_18890, lyj:FKV23_08795, hjo:AY555_01365, mpa:MAP_3252, hjo:AY555_03285, hjo:AY555_08865, hjo:AY555_01835, hjo:AY555_07800, hjo:AY555_07810